sulfolipid synthesis, prokaryotic pathway in an organism or community that the file does not name
Subsystem of Model Exported from COBRA Toolbox (emilpaulitz/PCM), a genome-scale metabolic model of an organism or community that the file does not name. It holds 3 reactions and 4 genes.

reaction | equation | compartment | EC | gene rule | PMID
SQD2: sulfoquinovosyl transferase | UDP-6-sulfoquinovose [chloroplast] + [GL0201] DG(18:1(9Z)/16:0), prokaryotic [chloroplastMembrane] -> Uridine diphosphate [chloroplast] + H+, proton [chloroplast] + [GL0501] SQDG(18:1(9Z)/16:0), prokaryotic [chloroplastMembrane] | several | 2.4.1.- | ATIshikawa_5G10210 | -
FAD6_h15: omega-6 fatty acid desaturase, chloroplastic | O2, oxygen [chloroplast] + 2 H+, proton [chloroplast] + 2 Reduced ferredoxin [chloroplast] + [GL0501] SQDG(18:1(9Z)/16:0), prokaryotic [chloroplastMembrane] -> 2 H2O, water [chloroplast] + 2 Oxidized ferredoxin [chloroplast] + [GL0501] SQDG(18:2(9Z,12Z)/16:0), prokaryotic [chloroplastMembrane] | several | 1.14.19.23 | ATIshikawa_4G38520 | -
FAD7_8_h18: sn-2 acyl-lipid omega-3 desaturase, chloroplastic | O2, oxygen [chloroplast] + 2 H+, proton [chloroplast] + 2 Reduced ferredoxin [chloroplast] + [GL0501] SQDG(18:2(9Z,12Z)/16:0), prokaryotic [chloroplastMembrane] -> 2 H2O, water [chloroplast] + 2 Oxidized ferredoxin [chloroplast] + [GL0501] SQDG(18:3(9Z,12Z,15Z)/16:0), prokaryotic [chloroplastMembrane] | several | 1.14.19.35 | ATIshikawa_3G19990 or ATIshikawa_5G14310 | 15545277